AGORA2 Enterococcus faecalis T2: Terpenoid backbone biosynthesis
Organism: Enterococcus faecalis T2
10 reactions and 10 genes.

reaction | equation | compartment | EC | gene rule | PMID
CDPMEK: 4-(cytidine 5-diphospho)-2-C-methyl-D-erythritol kinase | 4-(cytidine 5-diphospho)-2-C-methyl-D-erythritol + ATP -> 2-phospho-4-(cytidine 5-diphospho)-2-C-methyl-D-erythritol + ADP + proton | cytosol | 2.7.1.148 | EFBG_RS14235 | -
MECDPS: 2-C-methyl-D-erythritol 2,4-cyclodiphosphate synthase | 2-phospho-4-(cytidine 5-diphospho)-2-C-methyl-D-erythritol -> 2-C-methyl-D-erythritol 2,4-cyclodiphosphate + CMP | cytosol | 4.6.1.12 | WP_002359233.1 or EFBG_RS14190 | -
GGTT: geranylgeranyltranstransferase | 2-trans,6-trans,10-trans-geranylgeranyl diphosphate(3-) + Isopentenyl diphosphate -> all-trans-Pentaprenyl diphosphate + Diphosphate | cytosol | 2.5.1.81 | (EFBG_RS12180 or EFBG_RS18715) or EFBG_RS12185 | -
PPTT: trans-pentaprenyltranstransferase | Isopentenyl diphosphate + all-trans-Pentaprenyl diphosphate -> all-trans-Hexaprenyl diphosphate + Diphosphate | cytosol | 2.5.1.90 | (EFBG_RS18715 or EFBG_RS12180) or EFBG_RS12185 | -
HEXTT: trans-hexaprenyltranstransferase | all-trans-Hexaprenyl diphosphate + Isopentenyl diphosphate -> all-trans-Heptaprenyl diphosphate + Diphosphate | cytosol | 2.5.1.30 | (EFBG_RS12180 or EFBG_RS18715) and EFBG_RS12185 | -
HETT: all-trans-Heptaprenyltransferase | all-trans-Heptaprenyl diphosphate + Isopentenyl diphosphate -> all-trans-Octaprenyl diphosphate + Diphosphate | cytosol | 2.5.1.90 | - | -
LCNGDMAT: dimethylallyl-diphosphate:leachianone-G 2-dimethylallyltransferase | Dimethylallyl diphosphate + Leachianone G <-> Diphosphate + Sophoraflavanone G | cytosol | - | EFBG_RS18220 | -
NGNDMAT: dimethylallyl-diphosphate:naringenin 8-dimethylallyltransferase | Dimethylallyl diphosphate + Naringenin <-> Flavaprenin + Diphosphate | cytosol | - | EFBG_RS12210 or WP_002358958.1 | -
PCYSOR: S-prenyl-L-cysteine:oxygen oxidoreductase | Water + O2 + Prenyl-L-cysteine -> L-cysteine + Hydrogen peroxide + Prenal | cytosol | - | WP_002357448.1 | -
PREN: prenyl transferase | Farnesyl diphosphate + 4 Isopentenyl diphosphate -> all-trans-Heptaprenyl diphosphate + 4 Diphosphate | cytosol | 2.5.1.30 | - | -

Genes: EFBG_RS14235, EFBG_RS12180, EFBG_RS18715, EFBG_RS12185, EFBG_RS18220, WP_002359233.1, EFBG_RS14190, EFBG_RS12210, WP_002358958.1, WP_002357448.1